Murein Recycling in an organism or community that the file does not name
Subsystem of bin26_SPAdes_re-assembly_contigs.fa_assembly.RAST.mdl (vicru93/Community-scale-metabolic-modelling-in-AD), a genome-scale metabolic model of an organism or community that the file does not name. It holds 8 reactions and 6 genes.
The model file names no subsystems; reactions are grouped by the subsystem or pathway that their identifiers have in BiGG, VMH, KEGG or MetaCyc, so a group may be only a fragment of its pathway.

reaction | equation | compartment | EC | gene rule | PMID
rxn08073_c0: N-Acetyl-D-glucosamine(anhydrous)N-Acetylmuramyl-tripeptide amidase | H2O + N-Acetyl-D-glucosamine(anhydrous)N-Acetylmuramyl-tripeptide ⇌ L-alanine-D-glutamate-meso-2,6-diaminoheptanedioate + N-Acetyl-D-glucosamine(anhydrous)N-Acetylmuramic acid | cytosol | - | bin26_SPAdes_re-assembly_contigs.fa_assembly.RAST.CDS.1932_mRNA and bin26_SPAdes_re-assembly_contigs.fa_assembly.RAST.CDS.1932 and bin26_SPAdes_re-assembly_contigs.fa_assembly.RAST.CDS.321_mRNA and bin26_SPAdes_re-assembly_contigs.fa_assembly.RAST.CDS.321 | -
rxn08123_c0: anhydrous-N-Acetylmuramyl-tripeptide amidase | H2O + 1,6-anhydrous-N-Acetylmuramyl-tripeptide ⇌ L-alanine-D-glutamate-meso-2,6-diaminoheptanedioate + 1,6-anhydrous-N-Acetylmuramate | cytosol | - | bin26_SPAdes_re-assembly_contigs.fa_assembly.RAST.CDS.1932_mRNA and bin26_SPAdes_re-assembly_contigs.fa_assembly.RAST.CDS.1932 and bin26_SPAdes_re-assembly_contigs.fa_assembly.RAST.CDS.321_mRNA and bin26_SPAdes_re-assembly_contigs.fa_assembly.RAST.CDS.321 | -
rxn08124_c0: anhydrous-N-Acetylmuramyl-tetrapeptide amidase | H2O + 1,6-anhydrous-N-Acetylmuramyl-tetrapeptide ⇌ L-alanine-D-glutamate-meso-2,6-diaminoheptanedioate-D-alanine + 1,6-anhydrous-N-Acetylmuramate | cytosol | - | bin26_SPAdes_re-assembly_contigs.fa_assembly.RAST.CDS.1932_mRNA and bin26_SPAdes_re-assembly_contigs.fa_assembly.RAST.CDS.1932 and bin26_SPAdes_re-assembly_contigs.fa_assembly.RAST.CDS.321_mRNA and bin26_SPAdes_re-assembly_contigs.fa_assembly.RAST.CDS.321 | -
rxn08076_c0: N-Acetyl-D-glucosamine(anhydrous)N-Acetylmuramyl-tetrapeptide amidase | H2O + N-Acetyl-D-glucosamine(anhydrous)N-Acetylmuramyl-tetrapeptide ⇌ L-alanine-D-glutamate-meso-2,6-diaminoheptanedioate-D-alanine + N-Acetyl-D-glucosamine(anhydrous)N-Acetylmuramic acid | cytosol | - | bin26_SPAdes_re-assembly_contigs.fa_assembly.RAST.CDS.1932_mRNA and bin26_SPAdes_re-assembly_contigs.fa_assembly.RAST.CDS.1932 and bin26_SPAdes_re-assembly_contigs.fa_assembly.RAST.CDS.321_mRNA and bin26_SPAdes_re-assembly_contigs.fa_assembly.RAST.CDS.321 | -
rxn09360_c0: UDP-N-acetylmuramate:L-alanyl-gamma-D-glutamyl-meso-diaminopimelate-D-alanine ligase | ATP + UDP-MurNAc + L-alanine-D-glutamate-meso-2,6-diaminoheptanedioate-D-alanine → ADP + Phosphate + H+ + UDP-N-acetylmuramoyl-L-alanyl-D-gamma-glutamyl-meso-2,6-diaminopimelate-D-alanine | cytosol | - | - | -
rxn09359_c0: UDP-N-acetylmuramoyl-L-alanyl-D-gamma-glutamyl-meso-2,6-diaminopimelate-D-alanine L,D-carboxypeptidase | H2O + UDP-N-acetylmuramoyl-L-alanyl-D-gamma-glutamyl-meso-2,6-diaminopimelate-D-alanine ⇌ D-Alanine + UDP-N-acetylmuramoyl-L-alanyl-D-gamma-glutamyl-meso-2-6-diaminopimelate | cytosol | - | bin26_SPAdes_re-assembly_contigs.fa_assembly.RAST.CDS.265 and bin26_SPAdes_re-assembly_contigs.fa_assembly.RAST.CDS.265_mRNA | -
rxn08077_c0: N-Acetyl-D-glucosamine(anhydrous)N-Acetylmuramyl-tetrapeptide L,D-carboxypeptidase | D-Alanine + N-Acetyl-D-glucosamine(anhydrous)N-Acetylmuramyl-tripeptide → H2O + N-Acetyl-D-glucosamine(anhydrous)N-Acetylmuramyl-tetrapeptide | cytosol | - | - | -
rxn08773_c0: L-alanyl-gamma-D-glutamyl-meso-diaminopimelate hydrolase | L-alanine-D-glutamate + meso-2,6-Diaminopimelate → H2O + L-alanine-D-glutamate-meso-2,6-diaminoheptanedioate | cytosol | - | - | -

Genes: bin26_SPAdes_re-assembly_contigs.fa_assembly.RAST.CDS.265, bin26_SPAdes_re-assembly_contigs.fa_assembly.RAST.CDS.265_mRNA, bin26_SPAdes_re-assembly_contigs.fa_assembly.RAST.CDS.1932_mRNA, bin26_SPAdes_re-assembly_contigs.fa_assembly.RAST.CDS.1932, bin26_SPAdes_re-assembly_contigs.fa_assembly.RAST.CDS.321_mRNA, bin26_SPAdes_re-assembly_contigs.fa_assembly.RAST.CDS.321